Phosphatidylethanolamine Biosynthesis PE(18:2(9Z,12Z)/20:0) (SMP0087688, PW088707)

Organism: Rattus norvegicus
Category: Metabolite Pathway / Metabolic
Propagated by homology from SMP0015299

Description
Phosphatidylethanolamines (PE) are a class of phospholipids that incorporate a phosphoric acid headgroup into a diacylglycerol backbone. They are the second most abundant phospholipid in eukaryotic cell membranes, and contrary to phosphatidylcholine, it is concentrated with phosphatidylserine in the cell membrane's inner leaflet. In the visualization, all enzymes that are dark green in colour are membrane-localized. The first pathway synthesizes phosphatidylethanolamine from ethanolamine via the Kennedy pathway. First, the cytosol-localized enzyme choline/ethanolamine kinase catalyzes the conversion of choline into phosphocholine. Second, choline-phosphate cytidylyltransferase, localized to the endoplasmic reticulum membrane, catalyzes the conversion of phosphocholine to CDP-choline. Last, choline/ethanolaminephosphotransferase catalyzes phosphatidylcholine biosynthesis from CDP-choline. It requires either magnesium or manganese ions as cofactors. Phosphatidylethanolamine is also synthesized from phosphatidylserine at the mitochondrial inner membrane by phosphatidylserine decarboxylase. Phosphatidylserine, itself, is synthesized using a base-exchange reaction with phosphatidylcholine. This reaction is catalyzed by phosphatidylserine synthase which is located in the endoplasmic reticulum membrane.

Reactions
1. L-Serine + PC(18:2(9Z,12Z)/20:0) => Choline + PS(18:2(9Z,12Z)/20:0); catalysed by Phosphatidylserine synthase 1 (Ptdss1); EC 2.7.8.-
2. Transport: PS(18:2(9Z,12Z)/20:0) [Endoplasmic Reticulum Membrane] => PS(18:2(9Z,12Z)/20:0) [Mitochondrial Inner Membrane]
3. PS(18:2(9Z,12Z)/20:0) => PE(18:2(9Z,12Z)/20:0) + Carbon dioxide; catalysed by Phosphatidylserine decarboxylase proenzyme, mitochondrial (Pisd)
4. Transport: PE(18:2(9Z,12Z)/20:0) [Endoplasmic Reticulum Membrane] => PE(18:2(9Z,12Z)/20:0) [Mitochondrial Inner Membrane]
5. Ethanolamine + Adenosine triphosphate => Adenosine diphosphate + Hydrogen Ion + O-Phosphoethanolamine; catalysed by Choline/ethanolamine kinase (Chka); EC 2.7.1.82
6. Cytidine triphosphate + O-Phosphoethanolamine => CDP-Ethanolamine + Pyrophosphate; catalysed by Ethanolamine-phosphate cytidylyltransferase (Pcyt2); EC 2.7.7.14
7. CDP-Ethanolamine + DG(18:2(9Z,12Z)/20:0/0:0) => Cytidine monophosphate + PE(18:2(9Z,12Z)/20:0); catalysed by Cholinephosphotransferase 1 (Chpt1)

Linked pathways
Phosphatidylcholine Biosynthesis via PC(18:2(9Z,12Z)/20:0)

Proteins
Phosphatidylserine decarboxylase proenzyme, mitochondrial (Pisd, D3ZAW2); Phosphatidylserine synthase 1 (Ptdss1, Q5PQL5); Ethanolamine-phosphate cytidylyltransferase (Pcyt2, O88637); Choline kinase alpha (Chka, Q01134); Cholinephosphotransferase 1 (Chpt1, Q66H21)

Metabolites
Adenosine diphosphate; Adenosine triphosphate; CDP-Ethanolamine; Carbon dioxide; Choline; Cytidine monophosphate; Cytidine triphosphate; DG(18:2(9Z,12Z)/20:0/0:0); Ethanolamine; Hydrogen Ion; L-Serine; O-Phosphoethanolamine; PC(18:2(9Z,12Z)/20:0); PE(18:2(9Z,12Z)/20:0); PS(18:2(9Z,12Z)/20:0); Pyrophosphate

References
PMID 15057822, PMID 15632090, PMID 22673903, PMID 15489334, PMID 6862014, PMID 2618245